Pathway: Biosynthesis of secondary metabolites - Diaphorobacter sp. MNS-0 (part 1 of 2)
KEGG pathway dim01110
Organism: Diaphorobacter sp. MNS-0 (Prokaryotes > Bacteria > Betaproteobacteria > Diaphorobacter)
Projected from a reference pathway through KEGG orthologs, so not all of it need apply to this organism.
Only part of this genome's gene assignments is listed here.
Class: Pathway map

Heme biosynthesis, plants and bacteria, glutamate => heme (module M00121, complete in this genome):
(1) L-Glutamate <=> L-Glutamyl-tRNA(Glu). tRNA(Glu) + L-Glutamate + ATP <=> L-Glutamyl-tRNA(Glu) + Diphosphate + AMP (R05578, EC 6.1.1.17). Catalysed by glutamyl-tRNA synthetase: gltX (K2L43_11600).
(2) L-Glutamyl-tRNA(Glu) <=> (S)-4-Amino-5-oxopentanoate. L-Glutamyl-tRNA(Glu) + NADPH + H+ <=> (S)-4-Amino-5-oxopentanoate + tRNA(Glu) + NADP+ (R04109, EC 1.2.1.70). Catalysed by glutamyl-tRNA reductase: hemA (K2L43_04455).
(3) (S)-4-Amino-5-oxopentanoate <=> 5-Aminolevulinate. 5-Aminolevulinate <=> (S)-4-Amino-5-oxopentanoate (R02272, EC 5.4.3.8). Catalysed by glutamate-1-semialdehyde 2,1-aminomutase: hemL (K2L43_15500).
(4) 5-Aminolevulinate <=> Porphobilinogen. 2 5-Aminolevulinate <=> Porphobilinogen + 2 H2O (R00036, EC 4.2.1.24). Catalysed by porphobilinogen synthase: hemB (K2L43_01535).
(5) Porphobilinogen <=> Hydroxymethylbilane. 4 Porphobilinogen + H2O <=> Hydroxymethylbilane + 4 Ammonia (R00084, EC 2.5.1.61). Catalysed by hydroxymethylbilane synthase: hemC (K2L43_12380).
(6) Hydroxymethylbilane <=> Uroporphyrinogen III. Reaction R03165.
(7) Uroporphyrinogen III <=> Coproporphyrinogen III. Uroporphyrinogen III <=> Coproporphyrinogen III + 4 CO2 (R03197, EC 4.1.1.37). Catalysed by uroporphyrinogen decarboxylase: hemE (K2L43_17005).
(8) Coproporphyrinogen III <=> Protoporphyrinogen IX. Coproporphyrinogen III + Oxygen <=> Protoporphyrinogen IX + 2 CO2 + 2 H2O (R03220, EC 1.3.3.3). Catalysed by coproporphyrinogen III oxidase: hemF (K2L43_10290). Alternatively: Coproporphyrinogen III + 2 S-Adenosyl-L-methionine <=> Protoporphyrinogen IX + 2 CO2 + 2 L-Methionine + 2 5'-Deoxyadenosine (R06895, EC 1.3.98.3). Catalysed by oxygen-independent coproporphyrinogen III oxidase: hemN (K2L43_05600).
(9) Protoporphyrinogen IX => Protoporphyrin. Reaction R03222 or R09489 or R12605.
(10) Protoporphyrin <=> Heme. Protoporphyrin + Fe2+ <=> Heme + 2 H+ (R00310, EC 4.98.1.1). Catalysed by protoporphyrin/coproporphyrin ferrochelatase: hemH (K2L43_11325).

Valine/isoleucine biosynthesis, pyruvate => valine / 2-oxobutanoate => isoleucine (module M00019, complete in this genome):
(1) Pyruvate <=> (S)-2-Acetolactate. (S)-2-Acetolactate + CO2 <=> 2 Pyruvate (R00226, EC 2.2.1.6). Catalysed by acetolactate synthase I/III small subunit: ilvN (K2L43_10815).
(2) (S)-2-Acetolactate <=> 3-Hydroxy-3-methyl-2-oxobutanoic acid (R05071, EC 1.1.1.86). Catalysed by ketol-acid reductoisomerase: ilvC (K2L43_10810).
(3) 3-Hydroxy-3-methyl-2-oxobutanoic acid <=> (R)-2,3-Dihydroxy-3-methylbutanoate. (R)-2,3-Dihydroxy-3-methylbutanoate + NADP+ <=> 3-Hydroxy-3-methyl-2-oxobutanoic acid + NADPH + H+ (R04440, EC 1.1.1.86). Catalysed by ketol-acid reductoisomerase: ilvC.
  Alternative to steps 2-3: (S)-2-Acetolactate => (R)-2,3-Dihydroxy-3-methylbutanoate. (R)-2,3-Dihydroxy-3-methylbutanoate + NADP+ <=> (S)-2-Acetolactate + NADPH + H+ (R04439, EC 1.1.1.86). Catalysed by ketol-acid reductoisomerase: ilvC.
(4) (R)-2,3-Dihydroxy-3-methylbutanoate <=> 3-Methyl-2-oxobutanoic acid. (R)-2,3-Dihydroxy-3-methylbutanoate <=> 3-Methyl-2-oxobutanoic acid + H2O (R04441, EC 4.2.1.9). Catalysed by dihydroxy-acid dehydratase: ilvD (K2L43_05490), ilvD (K2L43_05495).
(5) 3-Methyl-2-oxobutanoic acid <=> L-Valine. Reaction R01214.
(6) New starting compound: 2-Oxobutanoate <=> (S)-2-Aceto-2-hydroxybutanoate. Pyruvate + 2-Oxobutanoate <=> (S)-2-Aceto-2-hydroxybutanoate + CO2 (R08648, EC 2.2.1.6). Catalysed by acetolactate synthase I/III small subunit: ilvN.
(7) (S)-2-Aceto-2-hydroxybutanoate <=> (R)-3-Hydroxy-3-methyl-2-oxopentanoate (R05069, EC 1.1.1.86). Catalysed by ketol-acid reductoisomerase: ilvC.
(8) (R)-3-Hydroxy-3-methyl-2-oxopentanoate <=> (R)-2,3-Dihydroxy-3-methylpentanoate. (R)-2,3-Dihydroxy-3-methylpentanoate + NADP+ <=> (R)-3-Hydroxy-3-methyl-2-oxopentanoate + NADPH + H+ (R05068, EC 1.1.1.86). Catalysed by ketol-acid reductoisomerase: ilvC.
(9) (R)-2,3-Dihydroxy-3-methylpentanoate <=> (S)-3-Methyl-2-oxopentanoic acid. (R)-2,3-Dihydroxy-3-methylpentanoate <=> (S)-3-Methyl-2-oxopentanoic acid + H2O (R05070, EC 4.2.1.9). Catalysed by dihydroxy-acid dehydratase: ilvD.
(10) (S)-3-Methyl-2-oxopentanoic acid <=> L-Isoleucine. Reaction R02199.

Histidine biosynthesis, PRPP => histidine (module M00026, complete in this genome):
(1) 5-Phospho-alpha-D-ribose 1-diphosphate <=> 1-(5-Phospho-D-ribosyl)-ATP. 1-(5-Phospho-D-ribosyl)-ATP + Diphosphate <=> ATP + 5-Phospho-alpha-D-ribose 1-diphosphate (R01071, EC 2.4.2.17). Catalysed by ATP phosphoribosyltransferase: hisG (K2L43_03955).
(2) 1-(5-Phospho-D-ribosyl)-ATP <=> Phosphoribosyl-AMP. Reaction R04035.
(3) Phosphoribosyl-AMP <=> 5-(5-Phospho-D-ribosylaminoformimino)-1-(5-phosphoribosyl)-imidazole-4-carboxamide. Phosphoribosyl-AMP + H2O <=> 5-(5-Phospho-D-ribosylaminoformimino)-1-(5-phosphoribosyl)-imidazole-4-carboxamide (R04037, EC 3.5.4.19). Catalysed by phosphoribosyl-AMP cyclohydrolase: hisI (K2L43_04040).
(4) 5-(5-Phospho-D-ribosylaminoformimino)-1-(5-phosphoribosyl)-imidazole-4-carboxamide <=> N-(5'-Phospho-D-1'-ribulosylformimino)-5-amino-1-(5''-phospho-D-ribosyl)-4-imidazolecarboxamide (R04640, EC 5.3.1.16). Catalysed by phosphoribosylformimino-5-aminoimidazole carboxamide ribotide isomerase: hisA (K2L43_03985).
(5) N-(5'-Phospho-D-1'-ribulosylformimino)-5-amino-1-(5''-phospho-D-ribosyl)-4-imidazolecarboxamide <=> D-erythro-1-(Imidazol-4-yl)glycerol 3-phosphate. N-(5'-Phospho-D-1'-ribulosylformimino)-5-amino-1-(5''-phospho-D-ribosyl)-4-imidazolecarboxamide + L-Glutamine <=> D-erythro-1-(Imidazol-4-yl)glycerol 3-phosphate + 1-(5'-Phosphoribosyl)-5-amino-4-imidazolecarboxamide + L-Glutamate (R04558, EC 4.3.2.10). Catalysed by imidazole glycerol-phosphate synthase subunit HisF: hisF (K2L43_04035); imidazole glycerol-phosphate synthase subunit HisH: hisH (K2L43_03980).
(6) D-erythro-1-(Imidazol-4-yl)glycerol 3-phosphate <=> 3-(Imidazol-4-yl)-2-oxopropyl phosphate. D-erythro-1-(Imidazol-4-yl)glycerol 3-phosphate <=> 3-(Imidazol-4-yl)-2-oxopropyl phosphate + H2O (R03457, EC 4.2.1.19). Catalysed by imidazoleglycerol-phosphate dehydratase: hisB (K2L43_03975).
(7) 3-(Imidazol-4-yl)-2-oxopropyl phosphate <=> L-Histidinol phosphate. Reaction R03243.
(8) L-Histidinol phosphate <=> L-Histidinol. Reaction R03013.
(9) L-Histidinol <=> L-Histidinal. L-Histidinol + NAD+ <=> L-Histidinal + NADH + H+ (R03012, EC 1.1.1.23). Catalysed by histidinol dehydrogenase: hisD (K2L43_03960).
(10) L-Histidinal <=> L-Histidine. L-Histidinal + H2O + NAD+ <=> L-Histidine + NADH + H+ (R01163, EC 1.1.1.23). Catalysed by histidinol dehydrogenase: hisD.

Shikimate pathway, phosphoenolpyruvate + erythrose-4P => chorismate (module M00022, complete in this genome):
(1) Phosphoenolpyruvate + D-Erythrose 4-phosphate <=> 2-Dehydro-3-deoxy-D-arabino-heptonate 7-phosphate. Phosphoenolpyruvate + D-Erythrose 4-phosphate + H2O <=> 2-Dehydro-3-deoxy-D-arabino-heptonate 7-phosphate + Orthophosphate (R01826, EC 2.5.1.54). Catalysed by 3-deoxy-7-phosphoheptulonate synthase: K2L43_00105.
(2) 2-Dehydro-3-deoxy-D-arabino-heptonate 7-phosphate <=> 3-Dehydroquinate. 2-Dehydro-3-deoxy-D-arabino-heptonate 7-phosphate <=> 3-Dehydroquinate + Orthophosphate (R03083, EC 4.2.3.4). Catalysed by 3-dehydroquinate synthase: aroB (K2L43_03845).
(3) 3-Dehydroquinate <=> 3-Dehydroshikimate. 3-Dehydroquinate <=> 3-Dehydroshikimate + H2O (R03084, EC 4.2.1.10). Catalysed by 3-dehydroquinate dehydratase II: aroQ (K2L43_11540).
(4) 3-Dehydroshikimate <=> Shikimate. Shikimate + NADP+ <=> 3-Dehydroshikimate + NADPH + H+ (R02413, EC 1.1.1.25). Catalysed by shikimate dehydrogenase: aroE (K2L43_15960).
(5) Shikimate <=> Shikimate 3-phosphate. Reaction R02412.
(6) Shikimate 3-phosphate <=> 5-O-(1-Carboxyvinyl)-3-phosphoshikimate. Reaction R03460.
(7) 5-O-(1-Carboxyvinyl)-3-phosphoshikimate <=> Chorismate. 5-O-(1-Carboxyvinyl)-3-phosphoshikimate <=> Chorismate + Orthophosphate (R01714, EC 4.2.3.5). Catalysed by chorismate synthase: aroC (K2L43_11295).

Riboflavin biosynthesis, plants and bacteria, GTP => riboflavin/FMN/FAD (module M00125, complete in this genome):
(1) GTP <=> 2,5-Diamino-6-(5-phospho-D-ribosylamino)pyrimidin-4(3H)-one. GTP + 4 H2O <=> Formate + 2,5-Diamino-6-(5-phospho-D-ribosylamino)pyrimidin-4(3H)-one + 2 Orthophosphate (R00425, EC 3.5.4.25). Catalysed by 3,4-dihydroxy 2-butanone 4-phosphate synthase / GTP cyclohydrolase II: ribB (K2L43_11765).
(2) 2,5-Diamino-6-(5-phospho-D-ribosylamino)pyrimidin-4(3H)-one <=> 5-Amino-6-(5'-phosphoribosylamino)uracil. 2,5-Diamino-6-(5-phospho-D-ribosylamino)pyrimidin-4(3H)-one + H2O <=> 5-Amino-6-(5'-phosphoribosylamino)uracil + Ammonia (R03459, EC 3.5.4.26). Catalysed by diaminohydroxyphosphoribosylaminopyrimidine deaminase / 5-amino-6-(5-phosphoribosylamino)uracil reductase: ribD (K2L43_13605).
(3) 5-Amino-6-(5'-phosphoribosylamino)uracil <=> 5-Amino-6-(5'-phospho-D-ribitylamino)uracil. 5-Amino-6-(5'-phospho-D-ribitylamino)uracil + NADP+ <=> 5-Amino-6-(5'-phosphoribosylamino)uracil + NADPH + H+ (R03458, EC 1.1.1.193). Catalysed by diaminohydroxyphosphoribosylaminopyrimidine deaminase / 5-amino-6-(5-phosphoribosylamino)uracil reductase: ribD.
(4) 5-Amino-6-(5'-phospho-D-ribitylamino)uracil <=> 5-Amino-6-(1-D-ribitylamino)uracil. Reaction R07280.
(5) New starting compound: D-Ribulose 5-phosphate <=> L-3,4-Dihydroxybutan-2-one 4-phosphate. D-Ribulose 5-phosphate <=> L-3,4-Dihydroxybutan-2-one 4-phosphate + Formate (R07281, EC 4.1.99.12). Catalysed by 3,4-dihydroxy 2-butanone 4-phosphate synthase: ribB (K2L43_08890); 3,4-dihydroxy 2-butanone 4-phosphate synthase / GTP cyclohydrolase II: ribB.
(6) 5-Amino-6-(1-D-ribitylamino)uracil + L-3,4-Dihydroxybutan-2-one 4-phosphate <=> 6,7-Dimethyl-8-(D-ribityl)lumazine. 5-Amino-6-(1-D-ribitylamino)uracil + L-3,4-Dihydroxybutan-2-one 4-phosphate <=> 6,7-Dimethyl-8-(D-ribityl)lumazine + 2 H2O + Orthophosphate (R04457, EC 2.5.1.78). Catalysed by 6,7-dimethyl-8-ribityllumazine synthase: ribH (K2L43_11770).
(7) 6,7-Dimethyl-8-(D-ribityl)lumazine <=> Riboflavin. Reaction R00066.
(8) Riboflavin <=> FMN. Reaction R00549.
(9) FMN <=> FAD. Reaction R00161.

Glyoxylate cycle (module M00012, complete in this genome):
(1) Acetyl-CoA + Oxaloacetate <=> Citrate. Citrate + CoA <=> Acetyl-CoA + H2O + Oxaloacetate (R00351, EC 2.3.3.5). Catalysed by 2-methylcitrate synthase: prpC (K2L43_11410).
(2) Citrate <=> cis-Aconitate. Citrate <=> cis-Aconitate + H2O (R01325, EC 4.2.1.3). Catalysed by aconitate hydratase 2 / 2-methylisocitrate dehydratase: acnB (K2L43_11875).
(3) cis-Aconitate <=> Isocitrate. Isocitrate <=> cis-Aconitate + H2O (R01900, EC 4.2.1.3). Catalysed by aconitate hydratase 2 / 2-methylisocitrate dehydratase: acnB.
(4) Isocitrate <=> Glyoxylate. Isocitrate <=> Succinate + Glyoxylate (R00479, EC 4.1.3.1). Catalysed by isocitrate/methylisocitrate lyase: aceA (K2L43_08165).
(5) Acetyl-CoA + Glyoxylate <=> (S)-Malate. (S)-Malate + CoA <=> Acetyl-CoA + H2O + Glyoxylate (R00472, EC 2.3.3.9). Catalysed by malate synthase: K2L43_01870.
(6) (S)-Malate <=> Oxaloacetate. Reaction R00342.

Tryptophan biosynthesis, chorismate => tryptophan (module M00023, complete in this genome):
(1) Chorismate <=> Anthranilate. Chorismate + Ammonia <=> Anthranilate + Pyruvate + H2O (R00985, EC 4.1.3.27). Catalysed by anthranilate synthase component I: trpE (K2L43_02010). Alternatively: Chorismate + L-Glutamine <=> Anthranilate + Pyruvate + L-Glutamate (R00986, EC 4.1.3.27). Catalysed by anthranilate synthase component I: trpE.
(2) Anthranilate <=> N-(5-Phospho-D-ribosyl)anthranilate. Reaction R01073.
(3) N-(5-Phospho-D-ribosyl)anthranilate <=> 1-(2-Carboxyphenylamino)-1-deoxy-D-ribulose 5-phosphate. Reaction R03509.
(4) 1-(2-Carboxyphenylamino)-1-deoxy-D-ribulose 5-phosphate <=> Indoleglycerol phosphate. 1-(2-Carboxyphenylamino)-1-deoxy-D-ribulose 5-phosphate <=> Indoleglycerol phosphate + CO2 + H2O (R03508, EC 4.1.1.48). Catalysed by indole-3-glycerol phosphate synthase: trpC (K2L43_02035).
(5) Indoleglycerol phosphate <=> L-Tryptophan. L-Serine + Indoleglycerol phosphate <=> L-Tryptophan + D-Glyceraldehyde 3-phosphate + H2O (R02722, EC 4.2.1.20). Catalysed by tryptophan synthase alpha chain: trpA (K2L43_13865).

dTDP-L-Rha biosynthesis, Glc-1P => dTDP-L-Rha (module M00793, complete in this genome):
(1) D-Glucose 1-phosphate <=> dTDP-glucose. dTTP + D-Glucose 1-phosphate <=> Diphosphate + dTDP-glucose (R02328, EC 2.7.7.24). Catalysed by glucose-1-phosphate thymidylyltransferase: rfbA (K2L43_02910).
(2) dTDP-glucose <=> dTDP-4-oxo-6-deoxy-D-glucose. dTDP-glucose <=> dTDP-4-oxo-6-deoxy-D-glucose + H2O (R06513, EC 4.2.1.46). Catalysed by dTDP-glucose 4,6-dehydratase: rfbB (K2L43_02900).
(3) dTDP-4-oxo-6-deoxy-D-glucose <=> dTDP-4-dehydro-beta-L-rhamnose (R06514, EC 5.1.3.13). Catalysed by dTDP-4-dehydrorhamnose 3,5-epimerase: rfbC (K2L43_02915).
(4) dTDP-4-dehydro-beta-L-rhamnose <=> dTDP-L-rhamnose. dTDP-L-rhamnose + NADP+ <=> dTDP-4-dehydro-beta-L-rhamnose + NADPH + H+ (R02777, EC 1.1.1.133). Catalysed by dTDP-4-dehydrorhamnose reductase: rfbD (K2L43_02905).

Leucine biosynthesis, 2-oxoisovalerate => 2-oxoisocaproate (module M00432, complete in this genome):
(1) 3-Methyl-2-oxobutanoic acid + Acetyl-CoA <=> alpha-Isopropylmalate. Reaction R01213.
(2) alpha-Isopropylmalate <=> (2R,3S)-3-Isopropylmalate. alpha-Isopropylmalate <=> 2-Isopropylmaleate + H2O (R03968, EC 4.2.1.33). Catalysed by 3-isopropylmalate/(R)-2-methylmalate dehydratase large subunit: leuC (K2L43_13810); 3-isopropylmalate/(R)-2-methylmalate dehydratase small subunit: leuD (K2L43_13825). Then: (2R,3S)-3-Isopropylmalate <=> 2-Isopropylmaleate + H2O (R04001, EC 4.2.1.33). Catalysed by 3-isopropylmalate/(R)-2-methylmalate dehydratase large subunit: leuC; 3-isopropylmalate/(R)-2-methylmalate dehydratase small subunit: leuD.
(3) (2R,3S)-3-Isopropylmalate => 4-Methyl-2-oxopentanoate. (2R,3S)-3-Isopropylmalate + NAD+ <=> (2S)-2-Isopropyl-3-oxosuccinate + NADH + H+ (R04426, EC 1.1.1.85). Catalysed by 3-isopropylmalate dehydrogenase: leuB (K2L43_13830). Then: 4-Methyl-2-oxopentanoate + CO2 <=> (2S)-2-Isopropyl-3-oxosuccinate (R01652). Non-enzymatic.

Phenylalanine biosynthesis, chorismate => phenylpyruvate => phenylalanine (module M00024, complete in this genome):
(1) Chorismate <=> Prephenate (R01715, EC 5.4.99.5). Catalysed by chorismate mutase / prephenate dehydratase: pheA (K2L43_07900).
(2) Prephenate <=> Phenylpyruvate. Prephenate <=> Phenylpyruvate + H2O + CO2 (R01373, EC 4.2.1.51). Catalysed by chorismate mutase / prephenate dehydratase: pheA.
(3) Phenylpyruvate <=> L-Phenylalanine. Reaction R00694.

C5 isoprenoid biosynthesis, non-mevalonate pathway (module M00096, partly present):
(1) D-Glyceraldehyde 3-phosphate + Pyruvate <=> 1-Deoxy-D-xylulose 5-phosphate. Pyruvate + D-Glyceraldehyde 3-phosphate <=> 1-Deoxy-D-xylulose 5-phosphate + CO2 (R05636, EC 2.2.1.7). Catalysed by 1-deoxy-D-xylulose-5-phosphate synthase: dxs (K2L43_05335).
(2) 1-Deoxy-D-xylulose 5-phosphate <=> 2-C-Methyl-D-erythritol 4-phosphate. 2-C-Methyl-D-erythritol 4-phosphate + NADP+ <=> 1-Deoxy-D-xylulose 5-phosphate + NADPH + H+ (R05688, EC 1.1.1.267). Catalysed by 1-deoxy-D-xylulose-5-phosphate reductoisomerase: ispC (K2L43_07430).
(3) 2-C-Methyl-D-erythritol 4-phosphate <=> 4-(Cytidine 5'-diphospho)-2-C-methyl-D-erythritol. Reaction R05633.
(4) 4-(Cytidine 5'-diphospho)-2-C-methyl-D-erythritol <=> 2-Phospho-4-(cytidine 5'-diphospho)-2-C-methyl-D-erythritol. 4-(Cytidine 5'-diphospho)-2-C-methyl-D-erythritol + ATP <=> 2-Phospho-4-(cytidine 5'-diphospho)-2-C-methyl-D-erythritol + ADP (R05634, EC 2.7.1.148). Catalysed by 4-diphosphocytidyl-2-C-methyl-D-erythritol kinase: ispE (K2L43_04695).
(5) 2-Phospho-4-(cytidine 5'-diphospho)-2-C-methyl-D-erythritol <=> 2-C-Methyl-D-erythritol 2,4-cyclodiphosphate. 2-Phospho-4-(cytidine 5'-diphospho)-2-C-methyl-D-erythritol <=> 2-C-Methyl-D-erythritol 2,4-cyclodiphosphate + CMP (R05637, EC 4.6.1.12). Catalysed by 2-C-methyl-D-erythritol 2,4-cyclodiphosphate synthase: ispF (K2L43_13455).
(6) 2-C-Methyl-D-erythritol 2,4-cyclodiphosphate <=> 1-Hydroxy-2-methyl-2-butenyl 4-diphosphate. 2-C-Methyl-D-erythritol 2,4-cyclodiphosphate + 2 Reduced ferredoxin <=> 1-Hydroxy-2-methyl-2-butenyl 4-diphosphate + H2O + 2 Oxidized ferredoxin (R08689, EC 1.17.7.1). Catalysed by (E)-4-hydroxy-3-methylbut-2-enyl-diphosphate synthase: ispG (K2L43_05980). Alternatively: 1-Hydroxy-2-methyl-2-butenyl 4-diphosphate + H2O + Oxidized flavodoxin <=> 2-C-Methyl-D-erythritol 2,4-cyclodiphosphate + Reduced flavodoxin (R10859, EC 1.17.7.3). Catalysed by (E)-4-hydroxy-3-methylbut-2-enyl-diphosphate synthase: ispG.
(7) 1-Hydroxy-2-methyl-2-butenyl 4-diphosphate <=> Isopentenyl diphosphate. 1-Hydroxy-2-methyl-2-butenyl 4-diphosphate + 2 Reduced ferredoxin + 2 H+ <=> Isopentenyl diphosphate + 2 Oxidized ferredoxin + H2O (R05884, EC 1.17.7.4). Catalysed by 4-hydroxy-3-methylbut-2-en-1-yl diphosphate reductase: ispH (K2L43_14815).
(8) Isopentenyl diphosphate <=> Dimethylallyl diphosphate. Reaction R01123.

Lysine biosynthesis, DAP aminotransferase pathway, aspartate => lysine (module M00527, partly present):
(1) L-Aspartate <=> 4-Phospho-L-aspartate. Reaction R00480.
(2) 4-Phospho-L-aspartate <=> L-Aspartate 4-semialdehyde. L-Aspartate 4-semialdehyde + Orthophosphate + NADP+ <=> 4-Phospho-L-aspartate + NADPH + H+ (R02291, EC 1.2.1.11). Catalysed by aspartate-semialdehyde dehydrogenase: asd (K2L43_13840).
(3) L-Aspartate 4-semialdehyde <=> (2S,4S)-4-Hydroxy-2,3,4,5-tetrahydrodipicolinate. L-Aspartate 4-semialdehyde + Pyruvate <=> (2S,4S)-4-Hydroxy-2,3,4,5-tetrahydrodipicolinate + H2O (R10147, EC 4.3.3.7). Catalysed by 4-hydroxy-tetrahydrodipicolinate synthase: dapA (K2L43_05195).
(4) (2S,4S)-4-Hydroxy-2,3,4,5-tetrahydrodipicolinate <=> 2,3,4,5-Tetrahydrodipicolinate. 2,3,4,5-Tetrahydrodipicolinate + NAD+ + H2O <=> (2S,4S)-4-Hydroxy-2,3,4,5-tetrahydrodipicolinate + NADH + H+ (R04198, EC 1.17.1.8). Catalysed by 4-hydroxy-tetrahydrodipicolinate reductase: dapB (K2L43_17355). Alternatively: 2,3,4,5-Tetrahydrodipicolinate + NADP+ + H2O <=> (2S,4S)-4-Hydroxy-2,3,4,5-tetrahydrodipicolinate + NADPH + H+ (R04199, EC 1.17.1.8). Catalysed by 4-hydroxy-tetrahydrodipicolinate reductase: dapB.
(5) 2,3,4,5-Tetrahydrodipicolinate <=> LL-2,6-Diaminoheptanedioate. Reaction R07613.
(6) LL-2,6-Diaminoheptanedioate <=> meso-2,6-Diaminoheptanedioate (R02735, EC 5.1.1.7). Catalysed by diaminopimelate epimerase: dapF (K2L43_16120).
(7) meso-2,6-Diaminoheptanedioate <=> L-Lysine. meso-2,6-Diaminoheptanedioate <=> L-Lysine + CO2 (R00451, EC 4.1.1.20). Catalysed by diaminopimelate decarboxylase: lysA (K2L43_03790).

Ubiquinone biosynthesis, O2-independent, prokaryotes, chorismate (+ polyprenyl-PP) => ubiquinol (module M00989, partly present):
(1) Chorismate <=> 4-Hydroxybenzoate. Reaction R01302.
(2) 4-Hydroxybenzoate + all-trans-Polyprenyl diphosphate <=> 4-Hydroxy-3-polyprenylbenzoate. all-trans-Polyprenyl diphosphate + 4-Hydroxybenzoate <=> 4-Hydroxy-3-polyprenylbenzoate + Diphosphate (R05000, EC 2.5.1.39). Catalysed by 4-hydroxybenzoate polyprenyltransferase: ubiA (K2L43_02085).
(3) 4-Hydroxy-3-polyprenylbenzoate <=> 2-Polyprenylphenol. 2-Polyprenylphenol + CO2 <=> 4-Hydroxy-3-polyprenylbenzoate (R04985, EC 4.1.1.98). Catalysed by 4-hydroxy-3-polyprenylbenzoate decarboxylase: ubiD (K2L43_13790).
(4) 2-Polyprenylphenol <=> 2-Polyprenyl-6-hydroxyphenol. Reaction R13439.
(5) 2-Polyprenyl-6-hydroxyphenol <=> 2-Polyprenyl-6-methoxyphenol. 2-Polyprenyl-6-hydroxyphenol + S-Adenosyl-L-methionine <=> 2-Polyprenyl-6-methoxyphenol + S-Adenosyl-L-homocysteine (R08769, EC 2.1.1.222). Catalysed by 2-polyprenyl-6-hydroxyphenyl methylase / 3-demethylubiquinone-9 3-methyltransferase: ubiG (K2L43_07920).
(6) 2-Polyprenyl-6-methoxyphenol <=> 2-Methoxy-6-all-trans-polyprenyl-1,4-benzoquinol. Reaction R13440.
(7) 2-Methoxy-6-all-trans-polyprenyl-1,4-benzoquinol <=> 5-Methoxy-2-methyl-3-(all-trans-polyprenyl)benzene-1,4-diol. S-Adenosyl-L-methionine + 2-Methoxy-6-all-trans-polyprenyl-1,4-benzoquinol <=> S-Adenosyl-L-homocysteine + 5-Methoxy-2-methyl-3-(all-trans-polyprenyl)benzene-1,4-diol (R09737, EC 2.1.1.201). Catalysed by demethylmenaquinone methyltransferase / 2-methoxy-6-polyprenyl-1,4-benzoquinol methylase: ubiE (K2L43_04530).
(8) 5-Methoxy-2-methyl-3-(all-trans-polyprenyl)benzene-1,4-diol <=> 3-Demethylubiquinol. Reaction R13441.
(9) 3-Demethylubiquinol <=> Ubiquinol. S-Adenosyl-L-methionine + 3-Demethylubiquinol <=> S-Adenosyl-L-homocysteine + Ubiquinol (R12657, EC 2.1.1.64). Catalysed by 2-polyprenyl-6-hydroxyphenyl methylase / 3-demethylubiquinone-9 3-methyltransferase: ubiG.

Ornithine-ammonia cycle (module M00978, partly present):
(1) Ammonia <=> L-Glutamine. ATP + L-Glutamate + Ammonia <=> ADP + Orthophosphate + L-Glutamine (R00253, EC 6.3.1.2). Catalysed by glutamine synthetase: glnA (K2L43_06100).
(2) L-Glutamine <=> Carbamoyl phosphate. 2 ATP + L-Glutamine + HCO3- + H2O <=> 2 ADP + Orthophosphate + L-Glutamate + Carbamoyl phosphate (R00575, EC 6.3.5.5). Catalysed by carbamoyl-phosphate synthase large subunit: carB (K2L43_08225); carbamoyl-phosphate synthase small subunit: carA (K2L43_08215).
(3) Carbamoyl phosphate <=> L-Citrulline. Carbamoyl phosphate + L-Ornithine <=> Orthophosphate + L-Citrulline (R01398, EC 2.1.3.3). Catalysed by ornithine carbamoyltransferase: argF (K2L43_13095).
(4) L-Citrulline <=> N-(L-Arginino)succinate. ATP + L-Citrulline + L-Aspartate <=> AMP + Diphosphate + N-(L-Arginino)succinate (R01954, EC 6.3.4.5). Catalysed by argininosuccinate synthase: argG (K2L43_11645).
(5) N-(L-Arginino)succinate <=> L-Arginine. N-(L-Arginino)succinate <=> Fumarate + L-Arginine (R01086, EC 4.3.2.1). Catalysed by argininosuccinate lyase: argH (K2L43_14275).
(6) L-Arginine <=> CO2 + Ammonia. Reaction R13308.

Threonine biosynthesis, aspartate => homoserine => threonine (module M00018, partly present):
(1) L-Aspartate <=> 4-Phospho-L-aspartate. Reaction R00480.
(2) 4-Phospho-L-aspartate <=> L-Aspartate 4-semialdehyde. Reaction R02291 (asd), as in step 2 of module M00527.
(3) L-Aspartate 4-semialdehyde <=> L-Homoserine. Reaction R01773 or R01775.
(4) L-Homoserine <=> O-Phospho-L-homoserine. ATP + L-Homoserine <=> ADP + O-Phospho-L-homoserine (R01771, EC 2.7.1.39). Catalysed by homoserine kinase type II: K2L43_14315.
(5) O-Phospho-L-homoserine <=> L-Threonine. O-Phospho-L-homoserine + H2O <=> L-Threonine + Orthophosphate (R01466, EC 4.2.3.1). Catalysed by threonine synthase: thrC (K2L43_13690).

Further reactions:
  Geranylgeranyl diphosphate <=> Prephytoene diphosphate. 2 Geranylgeranyl diphosphate <=> Diphosphate + Prephytoene diphosphate (R02065, EC 2.5.1.32). Catalysed by 15-cis-phytoene synthase: hpnD (K2L43_06165).
  Prephytoene diphosphate <=> 15-cis-Phytoene. Prephytoene diphosphate <=> Diphosphate + 15-cis-Phytoene (R04218, EC 2.5.1.32). Catalysed by 15-cis-phytoene synthase: hpnD.
  Acetyl-CoA <=> Acetoacetyl-CoA. 2 Acetyl-CoA <=> CoA + Acetoacetyl-CoA (R00238, EC 2.3.1.9). Catalysed by acetyl-CoA C-acetyltransferase: K2L43_00165.
  2-Phosphoglycolate <=> Glycolate. 2-Phosphoglycolate + H2O <=> Glycolate + Orthophosphate (R01334, EC 3.1.3.18). Catalysed by phosphoglycolate phosphatase: gph (K2L43_01995).
